2-Acyl-sn-glycero-3-phosphoglycerol (N-C16:0) metabolism (SMP0710301)

Organism: Herminiimonas arsenicoxydans
Category: Metabolite Pathway / Metabolic
Propagated by homology from SMP0653536

Description:
The metabolism of 1-Acyl-sn-glycero-3-phosphoethanolamine compounds represents a tightly coordinated sequence of biosynthetic and degradative processes that connect lipid metabolism with central carbon pathways such as glycolysis. The pathway typically begins with the formation of glycerol 3-phosphate, generated through the NADPH-dependent reduction of dihydroxyacetone phosphate (DHAP) by glycerol-3-phosphate dehydrogenase, linking the lipid pathway to glycolytic intermediates. This glycerol 3-phosphate then serves as a foundational scaffold for phospholipid biosynthesis. In the first acylation step, glycerol-3-phosphate acyltransferase transfers an acyl group from a corresponding acyl-CoA (such as lauroyl-, myristoyl-, or palmitoyl-CoA) to the sn-1 position, producing a lysophosphatidic acid (LysoPA) species. A second acyl chain, typically unsaturated, is added at the sn-2 position by 1-acylglycerol-3-phosphate O-acyltransferase, forming a fully acylated phosphatidic acid (PA). This PA is then activated by CDP-diglyceride synthetase using cytidine triphosphate (CTP) to yield CDP-diacylglycerol (CDP-DG), a key intermediate in the biosynthesis of phospholipids. Through the action of phosphatidylserine synthase, L-serine is incorporated to form phosphatidylserine (PS), which is subsequently decarboxylated by phosphatidylserine decarboxylase to produce phosphatidylethanolamine (PE). This PE can then undergo N-acylation of its ethanolamine headgroup, catalyzed by phospholipase A1, which transfers an additional acyl group (often saturated) from an acyl-CoA to form 1-Acyl-sn-glycero-3-phosphoethanolamine (N-acyl-PE). At this point, the N-acyl-PE molecule may function as a membrane-associated signaling or structural lipid. However, it can also be routed back into central metabolism. Glycerophosphoryl diester phosphodiesterase hydrolyzes the compound to yield 1-acyl-sn-glycerol 3-phosphate, ethanolamine, and a proton. The liberated ethanolamine is further catabolized by ethanolamine ammonia-lyase, which converts it into acetaldehyde and ammonia. Acetaldehyde is then oxidized by acetaldehyde dehydrogenase in the presence of NAD⁺ and Coenzyme A to form acetyl-CoA, a core metabolic intermediate that feeds directly into the TCA cycle or glycolysis via the acetyl-CoA.